Lysine metabolism in Clostridium glycolicum ATCC 14880
Subsystem of AGORA2 Clostridium glycolicum ATCC 14880, a genome-scale metabolic model of Clostridium glycolicum ATCC 14880, version 2.01. It holds 13 reactions and 20 genes.

1. 4-hydroxy-tetrahydrodipicolinate synthase
   L-Aspartate 4-semialdehyde + Pyruvate <-> 4-hydroxy-tetrahydrodipicolinate + H2O + H+  (cytosol)
   Genes: 1121315.3.1541.peg

2. 4-hydroxy-tetrahydrodipicolinate reductase
   4-hydroxy-tetrahydrodipicolinate + H+ + NADH <-> H2O + NAD+ + 2,3,4,5-Tetrahydrodipicolinate  (cytosol)
   Genes: 1121315.3.1542.peg or 1121315.3.2509.peg

3. L,L-diaminopimelate aminotransferase (irreversible)
   L-glutamate + H2O + H+ + 2,3,4,5-Tetrahydrodipicolinate -> LL-2,6-Diaminoheptanedioate + 2-Oxoglutarate  (cytosol)
   Genes: 1121315.3.1543.peg

4. diaminopimelate epimerase, EC 5.1.1.7
   LL-2,6-Diaminoheptanedioate <-> meso-2,6-Diaminoheptanedioate  (cytosol)
   Genes: g.207085.CDS.2811
   MetaNetX MNXR1432

5. diaminopimelate decarboxylase, EC 4.1.1.20
   meso-2,6-Diaminoheptanedioate + H+ -> CO2 + L-lysine  (cytosol)
   Genes: g.207085.CDS.1940 or g.207085.CDS.1406
   MetaNetX MNXR1430

6. Lysine 2,3-aminomutase (EC 5.4.3.2)
   L-lysine <-> (3S)-3,6-Diaminohexanoate  (cytosol)
   Genes: g.207085.CDS.1775
   MetaNetX MNXR3345

7. lysine decarboxylase, EC 4.1.1.18
   H+ + L-lysine -> 1,5-Diaminopentane + CO2  (cytosol)
   Genes: g.207085.CDS.2433 or g.207085.CDS.3656
   MetaNetX MNXR3346

8. Acetyl-L,L-diaminopimelate aminotransferase, EC 2.6.1.-
   2-Oxoglutarate + N6-Acetyl-LL-2,6-diaminoheptanedioate <-> N Acetyl L 2 amino 6 oxopimelate + L-glutamate  (cytosol)
   Genes: 1121315.3.1467.peg or 1121315.3.1528.peg or 1121315.3.3280.peg or 1121315.3.934.peg
   MetaNetX MNXR36038

9. homocitrate synthase, EC 2.3.3.14
   Acetyl-CoA + 2-Oxoglutarate + H2O -> CoA + H+ + Homocitrate  (cytosol)
   Genes: g.207085.CDS.1265
   MetaNetX MNXR2925

10. Lysine biosynthesis AAA pathway 2/AcetylCoA to Lysine
   N2-Acetyl-L-aminoadipyl-delta-phosphate + NADPH -> N2-Acetyl-L-aminoadipate semialdehyde + NADP+ + phosphate  (cytosol)
   Genes: g.207085.CDS.3135
   MetaNetX MNXR22677

11. N-acetyl-L,L-diaminopimelate deacetylase irreversible
   H2O + N6-Acetyl-LL-2,6-diaminoheptanedioate -> LL-2,6-Diaminoheptanedioate + Acetate  (cytosol)
   Genes: 1121315.3.3150_17.peg

12. dihydrodipicolinate synthase, EC 4.3.3.7
   L-Aspartate 4-semialdehyde + Pyruvate -> 2,3-Dihydrodipicolinate + 2 H2O + H+  (cytosol)
   Genes: g.207085.CDS.3738
   MetaNetX MNXR1557

13. dihydrodipicolinate reductase (NADPH), EC 1.3.1.26
   2,3-Dihydrodipicolinate + H+ + NADPH -> NADP+ + 2,3,4,5-Tetrahydrodipicolinate  (cytosol)
   Genes: g.207085.CDS.2974 or g.207085.CDS.481
   MetaNetX MNXR1556